# Butanoate metabolism - Hydrogenophaga sp. SL48
KEGG pathway hyx00650
Organism: Hydrogenophaga sp. SL48 (Prokaryotes > Bacteria > Betaproteobacteria > Hydrogenophaga)
The steps and any description are KEGG's general ones. This genome's genes are matched to them by orthology.
Only part of this genome's gene assignments is listed here.
Class: Metabolism > Carbohydrate metabolism

## Reactions
4-Aminobutanoate <=> Succinate semialdehyde. 4-Aminobutanoate + 2-Oxoglutarate <=> Succinate semialdehyde + L-Glutamate (R01648, EC 2.6.1.19). Catalysed by 4-aminobutyrate aminotransferase: gabT (IM738_21575).
Pyruvate => (S)-2-Acetolactate. (S)-2-Acetolactate + CO2 <=> 2 Pyruvate (R00226, EC 2.2.1.6). Catalysed by acetolactate synthase I/III small subunit: ilvN (IM738_07170).
